A KEGG organism pathway
Organism: Nocardioides sp. L-11A (Prokaryotes > Bacteria > Actinomycetota > Nocardioides)
Projected from a reference pathway through KEGG orthologs, so not all of it need apply to this organism.

[Reactions]
- UDP-glucose => UDP-glucuronate. UDP-glucose + H2O + 2 NAD+ <=> UDP-glucuronate + 2 NADH + 2 H+ (R00286, EC 1.1.1.22). Catalysed by UDPglucose 6-dehydrogenase: QJ852_04720.
- GDP-mannose <=> GDP-L-galactose (R00889, EC 5.1.3.18). Catalysed by GDP-D-mannose 3', 5'-epimerase: QJ852_04440.
- D-Glucuronolactone <=> D-Glucarate. D-Glucuronolactone + NAD+ + 2 H2O <=> D-Glucarate + NADH + H+ (R02957, EC 1.2.1.3). Catalysed by aldehyde dehydrogenase (NAD+): QJ852_02565, QJ852_04170, QJ852_04855, QJ852_07745, QJ852_12365, QJ852_20640, QJ852_22450.
- 2,5-Dioxopentanoate <=> 2-Oxoglutarate. 2,5-Dioxopentanoate + NADP+ + H2O <=> 2-Oxoglutarate + NADPH + H+ (R00264, EC 1.2.1.3). Catalysed by aldehyde dehydrogenase (NAD+): QJ852_02565, QJ852_04170, QJ852_04855, QJ852_07745, QJ852_12365, QJ852_20640, QJ852_22450.
- 5-Dehydro-4-deoxy-D-glucarate <=> 2-Hydroxy-3-oxopropanoate + Pyruvate. 5-Dehydro-4-deoxy-D-glucarate <=> Pyruvate + 2-Hydroxy-3-oxopropanoate (R02754, EC 4.1.2.20). Catalysed by 2-dehydro-3-deoxyglucarate aldolase: QJ852_26925.
- 2-Hydroxy-3-oxopropanoate + Pyruvate <=> 2-Dehydro-3-deoxy-D-glucarate (R03277, EC 4.1.2.20). Catalysed by 2-dehydro-3-deoxyglucarate aldolase: QJ852_26925.
- GDP-mannose <=> GDP-L-gulose (R07672, EC 5.1.3.18). Catalysed by GDP-D-mannose 3', 5'-epimerase: QJ852_04440.
- GDP-L-gulose <=> GDP-L-galactose (R07673, EC 5.1.3.-). Catalysed by GDP-D-mannose 3', 5'-epimerase: QJ852_04440.
- D-Arabinonate <=> 2-Dehydro-3-deoxy-D-xylonate. D-Arabinonate <=> 2-Dehydro-3-deoxy-D-xylonate + H2O (R03032, EC 4.2.1.5). Catalysed by D-arabinonate dehydratase: QJ852_03250.

Name of this pathway: Ascorbate and aldarate metabolism - Nocardioides sp. L-11A
KEGG pathway nocd00053
Class: Metabolism > Carbohydrate metabolism
